proanthocyanidins biosynthesis from flavanols in an organism or community that the file does not name
Subsystem of metaCycRxns (SysBioChalmers/RAVEN), a genome-scale metabolic model of an organism or community that the file does not name. It holds 7 reactions.

reaction | equation | compartment | EC | gene rule | PMID
RXN-10692 | (2R,3S,4S)-leucoanthocyanidins + NADPH + H+ -> CPD-10359 + NADP + H2O | several | 1.17.1.3 | - | -
RXN-17699 | CPD-10359 + UDP-glucose -> 2R-3S-Flavan-3-O-glucosides + H+ + UDP | several | - | - | 23132863
RXN-10691 | 2R-3R-Flavan-3-O-glucosides + 2R-3S-Flavan-3-O-glucosides + O2 -> 2 beta-D-Glucose + PA-N + 2 H2O | several | - | - | -
RXN-18348 | 2-Oxoglutarate + (2R,3S,4S)-leucoanthocyanidins + O2 -> CO2 + CPD-19723 + Succinate + H2O | several | 1.14.20.4 | - | -
RXN-18349 | CPD-19723 + H+ -> 3-OH-Anthocyanidins + H2O | several | - | - | -
RXN-10693 | 3-OH-Anthocyanidins + 2 NADH-P-OR-NOP + H+ -> CPD-10414 + 2 NAD(P)+ | several | 1.3.1.77 | - | -
RXN-17698 | CPD-10414 + UDP-glucose -> 2R-3R-Flavan-3-O-glucosides + H+ + UDP | several | - | - | 23132863